Glycolysis in an organism or community that the file does not name
Subsystem of SRR9220065.asm1 (Gibbons-Lab/2021_microbiome_course_data), a genome-scale metabolic model of an organism or community that the file does not name. It holds 4 reactions and 3 genes.
The model file names no subsystems; reactions are grouped by the subsystem or pathway that their identifiers have in BiGG, VMH, KEGG or MetaCyc, so a group may be only a fragment of its pathway.

1. Dehydrogluconokinase (2DHGLCK), EC 2.7.1.13
   2-Dehydro-D-gluconate + ATP + 2 H+ → 6-Phospho-2-dehydro-D-gluconate + ADP  (cytosol)
   Genes: k141_499_200
   Rhea 10788, 10789; KEGG R02658; MetaNetX MNXR94789

2. Phosphogluconate 2 dehydrogenase (PGLCNDH), EC 1.1.1.43
   6-Phospho-2-dehydro-D-gluconate + NADPH ⇌ 6-Phospho-D-gluconate + 2 H+ + NADP+  (cytosol)
   Genes: k141_528_6
   Rhea 16817, 16818; KEGG R02034; MetaNetX MNXR102540

3. Gluconate 2 dehydrogenase  periplasm (GAD2ktpp)
   D-Gluconate [periplasm] + Ubiquinone-8 [cytosol] ⇌ 2-Dehydro-D-gluconate [periplasm] + Ubiquinol-8 [cytosol]

4. PDH2
   CoA + FMN C17H19N4O9P + H+ + Pyruvate → Acetyl-CoA + CO2 + Reduced FMN  (cytosol)
   Genes: k141_160_136
   Rhea 44140, 44141; MetaNetX MNXR102426

Genes: k141_499_200, k141_160_136, k141_528_6